One subsystem of Path2Models BMID000000142336, a genome-scale metabolic model of Anaerobaculum mobile (strain ATCC BAA-54 / DSM 13181 / NGA): 1 reaction and 1 gene.
The model assigns no subsystems; reactions are grouped by the KEGG pathway of their KEGG reaction, so a group may be only a fragment of its pathway. Arrows are two-way because the pipeline did not curate directions.

- H(+) + beta-D-glucose 6-phosphate(2-) + ADP ⇌ ATP + D-glucopyranose in the intracellular. ATP:D-glucose 6-phosphotransferase (EC 2.7.1.1, 2.7.1.2), encoded by Anamo_0236.

Subsystem: Butirosin and neomycin biosynthesis